# Chlorocyclohexane and chlorobenzene degradation - Burkholderia pseudomallei HBPUB10134a
KEGG pathway bpsh00361
Organism: Burkholderia pseudomallei HBPUB10134a (Prokaryotes > Bacteria > Betaproteobacteria > Burkholderia)
Projected from a reference pathway through KEGG orthologs, so not all of it need apply to this organism.
Class: Metabolism > Xenobiotics biodegradation and metabolism

## Reactions
- 2,5-Dichloro-carboxymethylenebut-2-en-4-olide => 2,5-Dichloro-4-oxohex-2-enedioate. 2,5-Dichloro-carboxymethylenebut-2-en-4-olide + H2O <=> 2,5-Dichloro-4-oxohex-2-enedioate (R06835, EC 3.1.1.45). Catalysed by carboxymethylenebutenolidase: DR55_3496.
- Chloroacetic acid => Glycolate. Chloroacetic acid + H2O <=> Glycolate + Hydrochloric acid (R05287, EC 3.8.1.2, 3.8.1.3). Catalysed by 2-haloacid dehalogenase: dehII (DR55_2393), dehII (DR55_5867); haloacetate dehalogenase: DR55_757.
- cis-2-Chloro-4-carboxymethylenebut-2-en-1,4-olide => 2-Chloromaleylacetate. cis-2-Chloro-4-carboxymethylenebut-2-en-1,4-olide + H2O <=> 2-Chloromaleylacetate (R05511, EC 3.1.1.45). Catalysed by carboxymethylenebutenolidase: DR55_3496.
- trans-4-Carboxymethylenebut-2-en-4-olide => 2-Maleylacetate. trans-4-Carboxymethylenebut-2-en-4-olide + H2O <=> 2-Maleylacetate (R06838, EC 3.1.1.45). Catalysed by carboxymethylenebutenolidase: DR55_3496.
- 4-Chlorocatechol => 3-Chloro-cis,cis-muconate. 4-Chlorocatechol + Oxygen <=> 3-Chloro-cis,cis-muconate (R04258, EC 1.13.11.1). Catalysed by catechol 1,2-dioxygenase: catA (DR55_5843).
- cis-4-Carboxymethylenebut-2-en-4-olide => 2-Maleylacetate. cis-4-Carboxymethylenebut-2-en-4-olide + H2O <=> 2-Maleylacetate (R03893, EC 3.1.1.45). Catalysed by carboxymethylenebutenolidase: DR55_3496.
- 3-Chloro-cis,cis-muconate => Protoanemonin. 3-Chloro-cis,cis-muconate <=> Protoanemonin + Hydrochloric acid + CO2 (R05390, EC 5.5.1.1). Catalysed by muconate cycloisomerase: DR55_5844.
- Protoanemonin => cis-Acetylacrylate. Protoanemonin + H2O <=> cis-Acetylacrylate (R05510, EC 3.1.1.45). Catalysed by carboxymethylenebutenolidase: DR55_3496.
- Tetrachlorocatechol => Tetrachloro-cis,cis-muconate. Tetrachlorocatechol + Oxygen <=> Tetrachloro-cis,cis-muconate (R09134, EC 1.13.11.1). Catalysed by catechol 1,2-dioxygenase: catA.
- 2,3,5-Trichlorodienelactone => 2,3,5-Trichloromaleylacetate. 2,3,5-Trichlorodienelactone + H2O <=> 2,3,5-Trichloromaleylacetate (R09136, EC 3.1.1.45). Catalysed by carboxymethylenebutenolidase: DR55_3496.
